Organism: Saccharomyces cerevisiae S288C
Source: YMDB

Proteins
Probable 1-acyl-sn-glycerol-3-phosphate acyltransferase (SLC1, YDL052C, P33333); Glycerol-3-phosphate O-acyltransferase 1 (GPT1, YBL011W, P32784); Glycerol-3-phosphate O-acyltransferase 2 (GPT2, YKR067W, P36148); Lysophospholipid acyltransferase (ALE1, YOR175C, Q08548); CDP-diacylglycerol--glycerol-3-phosphate 3-phosphatidyltransferase (PGS1, YCL004W, P25578); Phosphatidate cytidylyltransferase (CDS1, YBR029C, P38221); Cardiolipin synthase (CRD1, YDL142C, Q07560); Lipase 5 (TGL5, YOR081C, Q12043); Lipase 4 (TGL4, YKR089C, P36165); Phosphatidylglycerophosphatase GEP4, mitochondrial (GEP4, YHR100C, P38812); Taz1p (N1NWI7); Cld1p (N1P9W4); Mitochondrial distribution and morphology protein 35 (MDM35, YKL053C-A, O60200); Mitochondrial distribution and morphology protein 10 (MDM10, YAL010C, P18409); Maintenance of mitochondrial morphology protein 1 (MMM1, YLL006W, P41800); Mitochondrial distribution and morphology protein 34 (MDM34, YGL219C, P53083); Phosphatidate cytidylyltransferase, mitochondrial (TAM41, YGR046W, P53230); Protein UPS1, mitochondrial (UPS1, YLR193C, Q05776); Lysophosphatidic acid:oleoyl-CoA acyltransferase 1 (LOA1, YPR139C, Q06508); Mitochondrial distribution and morphology protein 12 (MDM12, YOL009C, Q92328)

Metabolites
Coenzyme A; Glycerol 3-phosphate; Pyrophosphate; LPA(16:0/0:0); Cytidine triphosphate; Palmityl-CoA; Dihydroxyacetone phosphate; Cytidine monophosphate; NADPH; NADP; hexadec-2-enoyl-CoA; palmitoyl-CoA; hydron; water; phosphate; PA(16:0/16:1(9Z)); CL(14:1(9Z)/14:1(11Z)/18:1(9Z)/26:1(11Z)); 1-MLCL(0:0/16:0/16:0/16:0); 2-MLCL(16:0/16:0/16:0/0:0); CDP-DG(14:1(9Z)/14:1(11Z)); CDP-DG(18:1(9Z)/26:1(11Z)); PA(14:1(9Z)/14:1(11Z)); PGP(16:0/16:0); PG(16:0/16:0); Glycerone phosphate

Reactions of these enzymes among the pathway's metabolites
1. PA(14:1(9Z)/14:1(11Z)) + Hydrogen Ion + Cytidine triphosphate => Pyrophosphate + CDP-DG(14:1(9Z)/14:1(11Z)); enzyme: Phosphatidate cytidylyltransferase (CDS1), Phosphatidate cytidylyltransferase, mitochondrial (TAM41)
2. CDP-DG(14:1(9Z)/14:1(11Z)) + Glycerol 3-phosphate => PGP(16:0/16:0) + Hydrogen Ion + Cytidine monophosphate; enzyme: CDP-diacylglycerol--glycerol-3-phosphate 3-phosphatidyltransferase (PGS1)
3. PGP(16:0/16:0) + water => phosphate + PG(16:0/16:0); enzyme: Phosphatidylglycerophosphatase GEP4, mitochondrial (GEP4)
4. PG(16:0/16:0) + CDP-DG(18:1(9Z)/26:1(11Z)) => Cytidine monophosphate + Hydrogen Ion + CL(14:1(9Z)/14:1(11Z)/18:1(9Z)/26:1(11Z)); enzyme: Cardiolipin synthase (CRD1)
5. CL(14:1(9Z)/14:1(11Z)/18:1(9Z)/26:1(11Z)) => 1-MLCL(0:0/16:0/16:0/16:0); enzyme: Cld1p (N1P9W4)
6. 2-MLCL(16:0/16:0/16:0/0:0) => CL(14:1(9Z)/14:1(11Z)/18:1(9Z)/26:1(11Z)); enzyme: Taz1p (N1NWI7)

Pathway: Cardiolipin Biosynthesis CL(14:1(9Z)/14:1(11Z)/18:1(9Z)/26:1(11Z)) (PW010500)